Cyanoamino acid metabolism in Neisseria subflava
Subsystem of 28449.59 (emmamglass/PATHGENN), a genome-scale metabolic model of Neisseria subflava. It holds 5 reactions and 3 genes.
The model file names no subsystems; reactions are grouped by the subsystem or pathway that their identifiers have in BiGG, VMH, KEGG or MetaCyc, so a group may be only a fragment of its pathway.
The model names genes by KEGG entries, such as pse:NH8B_1273. These are probably homologs, not this organism's own genes.

reaction | equation | compartment | EC | gene rule | PMID
alpha-Aminopropiononitrile aminohydrolase | alpha-Aminopropiononitrile + 2 H2O + H+ <-> NH3 + D-Alanine | cytosol | 3.5.5.1 | pse:NH8B_1273 | -
gamma-Amino-gamma-cyanobutanoate aminohydrolase | 4-Amino-4-cyanobutanoic acid + 2 H2O <-> NH3 + D-Glutamate | cytosol | 3.5.5.1 | pse:NH8B_1273 | -
(R)-Prunasin beta-D-glucohydrolase | H2O + (R)-Prunasin <-> Mandelonitrile + ALPHA-D-GLUCOSE | cytosol | 3.2.1.118 | now:GBF35_11770 | -
amygdalin beta-glucosidase | (R)-Prunasin + ALPHA-D-GLUCOSE <-> (R)-Amygdalin + H2O | cytosol | 3.2.1.117 | now:GBF35_11770 | -
(5-Glutamyl)-peptide:amino-acid 5-glutamyltransferase | L-3-Cyanoalanine + L-Glutamate <-> gamma-Glutamyl-beta-cyanoalanine + H2O | cytosol | 2.3.2.2 | nfv:FAH67_09485 | -

Genes: pse:NH8B_1273, now:GBF35_11770, nfv:FAH67_09485